# Streptomycin biosynthesis - Bacillus thuringiensis HD1011
KEGG pathway btw00521
Organism: Bacillus thuringiensis HD1011 (Prokaryotes > Bacteria > Bacilli > Bacillus)
Derived from the reference map by orthology, which does not show that the pathway is active here.
Class: Metabolism > Biosynthesis of other secondary metabolites

dTDP-L-Rha biosynthesis, Glc-1P => dTDP-L-Rha (module M00793, complete in this genome):
1. D-Glucose 1-phosphate => dTDP-glucose. dTTP + D-Glucose 1-phosphate <=> Diphosphate + dTDP-glucose (R02328, EC 2.7.7.24). Catalysed by glucose-1-phosphate thymidylyltransferase: BF38_2446.
2. dTDP-glucose => dTDP-4-oxo-6-deoxy-D-glucose. dTDP-glucose <=> dTDP-4-oxo-6-deoxy-D-glucose + H2O (R06513, EC 4.2.1.46). Catalysed by dTDP-glucose 4,6-dehydratase: rfbB (BF38_2448).
3. dTDP-4-oxo-6-deoxy-D-glucose <=> dTDP-4-dehydro-beta-L-rhamnose (R06514, EC 5.1.3.13). Catalysed by dTDP-4-dehydrorhamnose 3,5-epimerase: rfbC (BF38_2447).
4. dTDP-4-dehydro-beta-L-rhamnose => dTDP-L-rhamnose. dTDP-L-rhamnose + NADP+ <=> dTDP-4-dehydro-beta-L-rhamnose + NADPH + H+ (R02777, EC 1.1.1.133). Catalysed by dTDP-4-dehydrorhamnose reductase: rfbD (BF38_2449).

Further reactions:
* D-Glucose 1-phosphate <=> D-Glucose 6-phosphate (R08639, EC 5.4.2.2). Catalysed by phosphoglucomutase: pgcA (BF38_679).
* 1D-myo-Inositol 3-phosphate => myo-Inositol. 1D-myo-Inositol 3-phosphate + H2O <=> myo-Inositol + Orthophosphate (R01187, EC 3.1.3.25). Catalysed by myo-inositol-1(or 4)-monophosphatase: BF38_5128.
* myo-Inositol => 2,4,6/3,5-Pentahydroxycyclohexanone. myo-Inositol + NAD+ <=> 2,4,6/3,5-Pentahydroxycyclohexanone + NADH + H+ (R01183, EC 1.1.1.18). Catalysed by myo-inositol 2-dehydrogenase / D-chiro-inositol 1-dehydrogenase: BF38_3697.
* D-Glucose => D-Glucose 6-phosphate. ATP + D-Glucose <=> ADP + D-Glucose 6-phosphate (R00299, EC 2.7.1.2). Catalysed by glucokinase: glcK (BF38_20).

Modules complete in this genome:
* dTDP-L-Rha biosynthesis, Glc-1P => dTDP-L-Rha (M00793)
